Lactobacillus taiwanensis strain 601y (Tjmoutinho/Lactobacillus): Transport
Organism: Lactobacillus taiwanensis
95 reactions and 66 genes.
The model file names no subsystems; reactions are grouped by the subsystem or pathway that their identifiers have in BiGG, VMH, KEGG or MetaCyc, so a group may be only a fragment of its pathway.

1. hydrogenase (ubiquinone-8: 2 protons), EC 1.18.99.1
   2 H+ [cytosol] + H2 [cytosol] + Ubiquinone-8 [cytosol] -> 2 H+ [extracellular] + Ubiquinol-8 [cytosol]
   Genes: 508451_._7_._peg_._1168

2. L-methionine R-oxide transport via ABC system
   H2O [cytosol] + ATP [cytosol] + L-methionine R-oxide [extracellular] -> ADP [cytosol] + Phosphate [cytosol] + H+ [cytosol] + L-methionine R-oxide [cytosol]
   Genes: 508451_._7_._peg_._1934 and 508451_._7_._peg_._1936

3. Lead (Pb+2) ABC transporter
   H2O [cytosol] + ATP [cytosol] + Pb [cytosol] -> ADP [cytosol] + Phosphate [cytosol] + H+ [cytosol] + Pb [extracellular]
   Genes: 508451_._7_._peg_._1140

4. glycine transport in/out via proton symport, EC 2.A.3.1.-
   Glycine [extracellular] + H+ [extracellular] <-> Glycine [cytosol] + H+ [cytosol]
   Genes: 508451_._7_._peg_._1269 or 508451_._7_._peg_._710

5. oligopeptide-transporting ATPase, EC 3.6.3.23, 3.A.1.5.-
   H2O [cytosol] + ATP [cytosol] + L-alanylglycine [extracellular] -> ADP [cytosol] + Phosphate [cytosol] + H+ [cytosol] + L-alanylglycine [cytosol]
   Genes: (508451_._7_._peg_._1346 or 508451_._7_._peg_._803) or (508451_._7_._peg_._1348 or 508451_._7_._peg_._801) or (508451_._7_._peg_._1345 or 508451_._7_._peg_._802) or (508451_._7_._peg_._1299 or 508451_._7_._peg_._1349 or 508451_._7_._peg_._1350 or 508451_._7_._peg_._1460 or 508451_._7_._peg_._799 or 508451_._7_._peg_._877)

6. Dipeptide transport via ABC system (ala-thr), EC 3.A.1.5.-
   H2O [cytosol] + ATP [cytosol] + ala-L-Thr-L [extracellular] -> ADP [cytosol] + Phosphate [cytosol] + H+ [cytosol] + ala-L-Thr-L [cytosol]
   Genes: (508451_._7_._peg_._1346 or 508451_._7_._peg_._803) or (508451_._7_._peg_._1348 or 508451_._7_._peg_._801) or (508451_._7_._peg_._1345 or 508451_._7_._peg_._802) or (508451_._7_._peg_._1299 or 508451_._7_._peg_._1349 or 508451_._7_._peg_._1350 or 508451_._7_._peg_._1460 or 508451_._7_._peg_._799 or 508451_._7_._peg_._877)

7. Dipeptide transport via ABC system (ala-glu), EC 3.A.1.5.-
   H2O [cytosol] + ATP [cytosol] + ala-L-glu-L [extracellular] -> ADP [cytosol] + Phosphate [cytosol] + H+ [cytosol] + ala-L-glu-L [cytosol]
   Genes: (508451_._7_._peg_._1346 or 508451_._7_._peg_._803) or (508451_._7_._peg_._1348 or 508451_._7_._peg_._801) or (508451_._7_._peg_._1345 or 508451_._7_._peg_._802) or (508451_._7_._peg_._1299 or 508451_._7_._peg_._1349 or 508451_._7_._peg_._1350 or 508451_._7_._peg_._1460 or 508451_._7_._peg_._799 or 508451_._7_._peg_._877)

8. salicin transport via PEP:Pyr PTS
   Phosphoenolpyruvate [cytosol] + Salicin [extracellular] <-> Pyruvate [cytosol] + Salicin-6P [cytosol]
   Genes: 508451_._7_._peg_._390

9. D-glucosamine transport via PEP:Pyr PTS
   Phosphoenolpyruvate [cytosol] + GLUM [extracellular] <-> Pyruvate [cytosol] + D-Glucosamine phosphate [cytosol]
   Genes: 508451_._7_._peg_._390

10. D-fructose transport via PEP:Pyr PTS
   Phosphoenolpyruvate [cytosol] + D-Fructose [extracellular] <-> Pyruvate [cytosol] + D-fructose-1-phosphate [cytosol]
   Genes: 508451_._7_._peg_._1975 and 508451_._7_._peg_._1975 and 508451_._7_._peg_._1975 and 508451_._7_._peg_._390

11. mannitol transport via PEP:Pyr PTS
   Phosphoenolpyruvate [cytosol] + D-Mannitol [extracellular] <-> Pyruvate [cytosol] + D-mannitol-1-phosphate [cytosol]
   Genes: 508451_._7_._peg_._390

12. maltose transport via PEP:Pyr PTS
   Phosphoenolpyruvate [cytosol] + Maltose [extracellular] <-> Pyruvate [cytosol] + maltose-6-phosphate [cytosol]
   Genes: 508451_._7_._peg_._390

13. sucrose transport via PEP:Pyr PTS
   Phosphoenolpyruvate [cytosol] + Sucrose [extracellular] <-> Pyruvate [cytosol] + 6-Phosphosucrose [cytosol]
   Genes: 508451_._7_._peg_._2033 and 508451_._7_._peg_._2033 and 508451_._7_._peg_._390

14. Galactitol transport via PEP:Pyr PTS
   Phosphoenolpyruvate [cytosol] + Dulcose [extracellular] <-> Pyruvate [cytosol] + Galactitol 1-phosphate [cytosol]
   Genes: 508451_._7_._peg_._390

15. N-Acetyl-D-glucosamine transport via PEP:Pyr PTS
   Phosphoenolpyruvate [cytosol] + N-Acetyl-D-glucosamine [extracellular] <-> Pyruvate [cytosol] + N-Acetyl-D-glucosamine 6-phosphate [cytosol]
   Genes: 508451_._7_._peg_._390

16. arbutin transport via PEP:Pyr PTS
   Phosphoenolpyruvate [cytosol] + Ursin [extracellular] <-> Pyruvate [cytosol] + Arbutin-6P [cytosol]
   Genes: 508451_._7_._peg_._390

17. Lactose transport via PEP:Pyr PTS
   Phosphoenolpyruvate [cytosol] + LACT [extracellular] <-> Pyruvate [cytosol] + Lactose-6-phosphate [cytosol]
   Genes: 508451_._7_._peg_._508 or 508451_._7_._peg_._508

18. D-sorbitol transport via PEP:Pyr PTS
   Phosphoenolpyruvate [cytosol] + Sorbitol [extracellular] <-> Pyruvate [cytosol] + Sorbitol 6-phosphate [cytosol]
   Genes: 508451_._7_._peg_._390

19. D-mannose transport via PEP:Pyr PTS
   Phosphoenolpyruvate [cytosol] + D-Mannose [extracellular] <-> Pyruvate [cytosol] + D-mannose-6-phosphate [cytosol]
   Genes: 508451_._7_._peg_._2053 or (508451_._7_._peg_._2054 and 508451_._7_._peg_._2055 and 508451_._7_._peg_._2055 and 508451_._7_._peg_._390)

20. D-glucose transport via PEP:Pyr PTS
   D-Glucose [extracellular] + Phosphoenolpyruvate [cytosol] <-> Pyruvate [cytosol] + D-glucose-6-phosphate [cytosol]
   Genes: 508451_._7_._peg_._390

21. trehalose transport via PEP:Pyr PTS
   Phosphoenolpyruvate [cytosol] + TRHL [extracellular] <-> Pyruvate [cytosol] + Trehalose 6-phosphate [cytosol]
   Genes: 508451_._7_._peg_._1676 and 508451_._7_._peg_._1676 and 508451_._7_._peg_._390

22. cellobiose transport via PEP:Pyr PTS
   Phosphoenolpyruvate [cytosol] + CELB [extracellular] <-> Pyruvate [cytosol] + cellobiose 6-phoshate [cytosol]
   Genes: ((508451_._7_._peg_._1485 or 508451_._7_._peg_._1735 or 508451_._7_._peg_._812 or 508451_._7_._peg_._820) and (508451_._7_._peg_._1486 or 508451_._7_._peg_._817)) or (508451_._7_._peg_._1483 or 508451_._7_._peg_._819)

23. Cadmium-translocating P-type ATPase, EC 3.6.3.3, 3.6.3.46, 3.A.3.-.-
   H2O [cytosol] + ATP [cytosol] + Cd2+ [cytosol] -> ADP [cytosol] + Phosphate [cytosol] + H+ [cytosol] + Cd2+ [extracellular]
   Genes: 508451_._7_._peg_._1140

24. ATP phosphohydrolase (glycerol-3-phosphate-importing), EC 3.6.3.20, 7.6.2.j
   H2O [cytosol] + ATP [cytosol] + Glycerol-3-phosphate [extracellular] -> ADP [cytosol] + Phosphate [cytosol] + H+ [cytosol] + Glycerol-3-phosphate [cytosol]
   Genes: 508451_._7_._peg_._1424

25. H2Ot5
   H2O [cytosol] -> H2O [extracellular]

26. oligopeptide-transporting ATPase, EC 3.6.3.23, 3.A.1.5.-
   H2O [cytosol] + ATP [cytosol] + Cys-Gly [extracellular] -> ADP [cytosol] + Phosphate [cytosol] + H+ [cytosol] + Cys-Gly [cytosol]
   Genes: (508451_._7_._peg_._1346 or 508451_._7_._peg_._803) or (508451_._7_._peg_._1348 or 508451_._7_._peg_._801) or (508451_._7_._peg_._1345 or 508451_._7_._peg_._802) or (508451_._7_._peg_._1299 or 508451_._7_._peg_._1349 or 508451_._7_._peg_._1350 or 508451_._7_._peg_._1460 or 508451_._7_._peg_._799 or 508451_._7_._peg_._877)

27. arginine/ornithine antiporter
   L-Arginine [extracellular] + Ornithine [cytosol] <-> L-Arginine [cytosol] + Ornithine [extracellular]
   Genes: 508451_._7_._peg_._1655 or 508451_._7_._peg_._1715

28. oligopeptide-transporting ATPase, EC 3.6.3.23, 3.A.1.5.-
   H2O [cytosol] + ATP [cytosol] + Gly-Met [extracellular] -> ADP [cytosol] + Phosphate [cytosol] + H+ [cytosol] + Gly-Met [cytosol]
   Genes: (508451_._7_._peg_._1346 or 508451_._7_._peg_._803) or (508451_._7_._peg_._1348 or 508451_._7_._peg_._801) or (508451_._7_._peg_._1345 or 508451_._7_._peg_._802) or (508451_._7_._peg_._1299 or 508451_._7_._peg_._1349 or 508451_._7_._peg_._1350 or 508451_._7_._peg_._1460 or 508451_._7_._peg_._799 or 508451_._7_._peg_._877)

29. phosphate-transporting ATPase, EC 3.6.3.27, 3.A.1.7.-, 7.3.2.1
   H2O [cytosol] + ATP [cytosol] + Phosphate [extracellular] <-> ADP [cytosol] + 2 Phosphate [cytosol] + H+ [cytosol]
   Genes: (508451_._7_._peg_._1712 or 508451_._7_._peg_._1713) and 508451_._7_._peg_._1709 and 508451_._7_._peg_._1710 and 508451_._7_._peg_._1711

30. nonpolar-amino-acid-transporting ATPase, EC 3.6.3.22
   H2O [cytosol] + ATP [cytosol] + L-Methionine [extracellular] -> ADP [cytosol] + Phosphate [cytosol] + L-Methionine [cytosol] + H+ [cytosol]
   Genes: 508451_._7_._peg_._1934 and 508451_._7_._peg_._1936

31. cytochrome oxidase bo3 (ubiquinol-8: 2.5 protons)
   0.5 O2 [cytosol] + 2.5 H+ [cytosol] + Ubiquinol-8 [cytosol] -> H2O [cytosol] + 2.5 H+ [extracellular] + Ubiquinone-8 [cytosol]
   Genes: 508451_._7_._peg_._1167 and 508451_._7_._peg_._1168

32. zinc transport via ABC system, EC 3.A.1.15.-, 7.2.2.s
   H2O [cytosol] + ATP [cytosol] + Zn2+ [extracellular] -> ADP [cytosol] + Phosphate [cytosol] + Zn2+ [cytosol] + H+ [cytosol]
   Genes: 508451_._7_._peg_._1971

33. oligopeptide-transporting ATPase, EC 3.6.3.23, 3.A.1.5.-
   H2O [cytosol] + ATP [cytosol] + ala-L-asp-L [extracellular] -> ADP [cytosol] + Phosphate [cytosol] + H+ [cytosol] + ala-L-asp-L [cytosol]
   Genes: (508451_._7_._peg_._1346 or 508451_._7_._peg_._803) or (508451_._7_._peg_._1348 or 508451_._7_._peg_._801) or (508451_._7_._peg_._1345 or 508451_._7_._peg_._802) or (508451_._7_._peg_._1299 or 508451_._7_._peg_._1349 or 508451_._7_._peg_._1350 or 508451_._7_._peg_._1460 or 508451_._7_._peg_._799 or 508451_._7_._peg_._877)

34. Gly-Phe ABC transporters, EC 3.A.1.5.-
   H2O [cytosol] + ATP [cytosol] + Gly-Phe [extracellular] -> ADP [cytosol] + Phosphate [cytosol] + H+ [cytosol] + Gly-Phe [cytosol]
   Genes: (508451_._7_._peg_._1346 or 508451_._7_._peg_._803) or (508451_._7_._peg_._1348 or 508451_._7_._peg_._801) or (508451_._7_._peg_._1345 or 508451_._7_._peg_._802) or (508451_._7_._peg_._1299 or 508451_._7_._peg_._1349 or 508451_._7_._peg_._1350 or 508451_._7_._peg_._1460 or 508451_._7_._peg_._799 or 508451_._7_._peg_._877)

35. D-serine transport via proton symport, EC 2.A.3.1.-
   H+ [extracellular] + D-Serine [extracellular] <-> H+ [cytosol] + D-Serine [cytosol]
   Genes: 508451_._7_._peg_._1269 or 508451_._7_._peg_._710

36. 4-aminobutyrate/glutamate antiport
   L-Glutamate [extracellular] + GABA [cytosol] <-> L-Glutamate [cytosol] + GABA [extracellular]
   Genes: 508451_._7_._peg_._1056

37. SERt2, EC 2.A.42.-.-
   L-Serine [extracellular] + H+ [extracellular] <-> L-Serine [cytosol] + H+ [cytosol]
   Genes: 508451_._7_._peg_._1269 or 508451_._7_._peg_._710

38. D-methionine transport via ABC system, EC 7.4.2.j
   H2O [cytosol] + ATP [cytosol] + D-Methionine [extracellular] -> ADP [cytosol] + Phosphate [cytosol] + H+ [cytosol] + D-Methionine [cytosol]
   Genes: 508451_._7_._peg_._1934 and 508451_._7_._peg_._1936

39. Butyro-betaine ABC transport
   H2O [cytosol] + ATP [cytosol] + Butyro-betaine [extracellular] -> ADP [cytosol] + Phosphate [cytosol] + H+ [cytosol] + Butyro-betaine [cytosol]
   Genes: 508451_._7_._peg_._1281 and 508451_._7_._peg_._1282 and 508451_._7_._peg_._1282

40. Gly-Cys ABC transporters, EC 3.A.1.5.-
   H2O [cytosol] + ATP [cytosol] + Gly-Cys [extracellular] -> ADP [cytosol] + Phosphate [cytosol] + H+ [cytosol] + Gly-Cys [cytosol]
   Genes: (508451_._7_._peg_._1346 or 508451_._7_._peg_._803) or (508451_._7_._peg_._1348 or 508451_._7_._peg_._801) or (508451_._7_._peg_._1345 or 508451_._7_._peg_._802) or (508451_._7_._peg_._1299 or 508451_._7_._peg_._1349 or 508451_._7_._peg_._1350 or 508451_._7_._peg_._1460 or 508451_._7_._peg_._799 or 508451_._7_._peg_._877)

41. Xanthine ion-coupled transport, EC 2.A.40.-.-
   H+ [extracellular] + XAN [extracellular] <-> H+ [cytosol] + XAN [cytosol]
   Genes: 508451_._7_._peg_._861

42. NADH dehydrogenase (ubiquinone-8 & 3.5 protons), EC 1.6.5.3
   NADH [cytosol] + 4.5 H+ [cytosol] + Ubiquinone-8 [cytosol] <-> NAD [cytosol] + 3.5 H+ [extracellular] + Ubiquinol-8 [cytosol]
   Genes: 508451_._7_._peg_._1211 or 508451_._7_._peg_._1212 or 508451_._7_._peg_._1593 or 508451_._7_._peg_._1807

43. oligopeptide-transporting ATPase, EC 3.6.3.23, 3.A.1.5.-
   H2O [cytosol] + ATP [cytosol] + Gly-Gln [extracellular] -> ADP [cytosol] + Phosphate [cytosol] + H+ [cytosol] + Gly-Gln [cytosol]
   Genes: (508451_._7_._peg_._1346 or 508451_._7_._peg_._803) or (508451_._7_._peg_._1348 or 508451_._7_._peg_._801) or (508451_._7_._peg_._1345 or 508451_._7_._peg_._802) or (508451_._7_._peg_._1299 or 508451_._7_._peg_._1349 or 508451_._7_._peg_._1350 or 508451_._7_._peg_._1460 or 508451_._7_._peg_._799 or 508451_._7_._peg_._877)

44. riboflavin transport in via proton symport
   H+ [extracellular] + Riboflavin [extracellular] <-> H+ [cytosol] + Riboflavin [cytosol]
   Genes: 508451_._7_._peg_._1528

45. D-alanine transport via proton symport, EC 2.A.3.1.-
   H+ [extracellular] + D-Alanine [extracellular] <-> H+ [cytosol] + D-Alanine [cytosol]
   Genes: (508451_._7_._peg_._1269 or 508451_._7_._peg_._710) or (508451_._7_._peg_._1269 or 508451_._7_._peg_._710)

46. Glycine betaine transport via ABC system, EC 3.A.1.12.-
   H2O [cytosol] + ATP [cytosol] + BET [extracellular] -> ADP [cytosol] + Phosphate [cytosol] + H+ [cytosol] + BET [cytosol]
   Genes: (508451_._7_._peg_._1281 and 508451_._7_._peg_._1282 and 508451_._7_._peg_._1282) or 508451_._7_._peg_._1281

47. Gly-Try ABC transporters, EC 3.A.1.5.-
   H2O [cytosol] + ATP [cytosol] + Gly-Tyr [extracellular] -> ADP [cytosol] + Phosphate [cytosol] + H+ [cytosol] + Gly-Tyr [cytosol]
   Genes: (508451_._7_._peg_._1346 or 508451_._7_._peg_._803) or (508451_._7_._peg_._1348 or 508451_._7_._peg_._801) or (508451_._7_._peg_._1345 or 508451_._7_._peg_._802) or (508451_._7_._peg_._1299 or 508451_._7_._peg_._1349 or 508451_._7_._peg_._1350 or 508451_._7_._peg_._1460 or 508451_._7_._peg_._799 or 508451_._7_._peg_._877)

48. ATP phosphohydrolase (ferric-ion-transporting), EC 3.6.3.30, 7.2.2.e
   H2O [cytosol] + ATP [cytosol] + fe3 [extracellular] -> ADP [cytosol] + Phosphate [cytosol] + H+ [cytosol] + fe3 [cytosol]

49. Proton sodium antiport
   H+ [cytosol] + Na+ [extracellular] <-> H+ [extracellular] + Na+ [cytosol]
   Genes: 508451_._7_._peg_._1190 or 508451_._7_._peg_._1190

50. manganese transport in via proton symport, EC 2.A.55.-.-
   Mn2+ [extracellular] + H+ [extracellular] -> Mn2+ [cytosol] + H+ [cytosol]
   Genes: 508451_._7_._peg_._940 or 508451_._7_._peg_._941 or 508451_._7_._peg_._942

51. cobalt transport in/out via permease (no H+)
   Co2+ [cytosol] <-> Co2+ [extracellular]
   Genes: 508451_._7_._peg_._1106

52. arsenobetaine transport in via ABC system
   H2O [cytosol] + ATP [cytosol] + ARSENOBETAINE [extracellular] -> ADP [cytosol] + Phosphate [cytosol] + H+ [cytosol] + ARSENOBETAINE [cytosol]
   Genes: 508451_._7_._peg_._1281 and 508451_._7_._peg_._1282 and 508451_._7_._peg_._1282

53. L-methionine S-oxide transport via ABC system
   H2O [cytosol] + ATP [cytosol] + L-Methionine S-oxide [extracellular] -> ADP [cytosol] + Phosphate [cytosol] + H+ [cytosol] + L-Methionine S-oxide [cytosol]
   Genes: 508451_._7_._peg_._1934 and 508451_._7_._peg_._1936

54. chlorideion transport out via diffusion
   Cl- [cytosol] <-> Cl- [extracellular]
   Genes: 508451_._7_._peg_._2171

55. Mercury (Hg+2) ABC transporter
   H2O [cytosol] + ATP [cytosol] + Hg2+ [cytosol] -> ADP [cytosol] + Phosphate [cytosol] + H+ [cytosol] + Hg2+ [extracellular]
   Genes: 508451_._7_._peg_._1140

56. oligopeptide-transporting ATPase, EC 3.6.3.23, 3.A.1.5.-
   H2O [cytosol] + ATP [cytosol] + Ala-Leu [extracellular] -> ADP [cytosol] + Phosphate [cytosol] + H+ [cytosol] + Ala-Leu [cytosol]
   Genes: (508451_._7_._peg_._1346 or 508451_._7_._peg_._803) or (508451_._7_._peg_._1348 or 508451_._7_._peg_._801) or (508451_._7_._peg_._1345 or 508451_._7_._peg_._802) or (508451_._7_._peg_._1299 or 508451_._7_._peg_._1349 or 508451_._7_._peg_._1350 or 508451_._7_._peg_._1460 or 508451_._7_._peg_._799 or 508451_._7_._peg_._877)

57. oligopeptide-transporting ATPase, EC 3.6.3.23
   H2O [cytosol] + ATP [cytosol] + gly-asp-L [extracellular] -> ADP [cytosol] + Phosphate [cytosol] + H+ [cytosol] + gly-asp-L [cytosol]
   Genes: (508451_._7_._peg_._1346 or 508451_._7_._peg_._803) or (508451_._7_._peg_._1348 or 508451_._7_._peg_._801) or (508451_._7_._peg_._1345 or 508451_._7_._peg_._802) or (508451_._7_._peg_._1299 or 508451_._7_._peg_._1349 or 508451_._7_._peg_._1350 or 508451_._7_._peg_._1460 or 508451_._7_._peg_._799 or 508451_._7_._peg_._877)

58. cytochrome oxidase bd (menaquinol-8: 2 protons)
   0.5 O2 [cytosol] + 2 H+ [cytosol] + Menaquinol 8 [cytosol] -> H2O [cytosol] + 2 H+ [extracellular] + Menaquinone 8 [cytosol]
   Genes: 508451_._7_._peg_._1168 or 508451_._7_._peg_._1167

59. Hypoxanthine ion-coupled transport
   H+ [extracellular] + HYXN [extracellular] <-> H+ [cytosol] + HYXN [cytosol]
   Genes: 508451_._7_._peg_._1152 or 508451_._7_._peg_._1153 or 508451_._7_._peg_._1155

60. Crotono-betaine ABC transport
   H2O [cytosol] + ATP [cytosol] + crotonobetaine [extracellular] -> ADP [cytosol] + Phosphate [cytosol] + H+ [cytosol] + crotonobetaine [cytosol]
   Genes: 508451_._7_._peg_._1281 and 508451_._7_._peg_._1282 and 508451_._7_._peg_._1282

61. Dipeptide transport via ABC system (gly-pro-L), EC 3.A.1.5.-
   H2O [cytosol] + ATP [cytosol] + gly-pro-L [extracellular] -> ADP [cytosol] + Phosphate [cytosol] + H+ [cytosol] + gly-pro-L [cytosol]
   Genes: (508451_._7_._peg_._1346 or 508451_._7_._peg_._803) or (508451_._7_._peg_._1348 or 508451_._7_._peg_._801) or (508451_._7_._peg_._1345 or 508451_._7_._peg_._802) or (508451_._7_._peg_._1299 or 508451_._7_._peg_._1349 or 508451_._7_._peg_._1350 or 508451_._7_._peg_._1460 or 508451_._7_._peg_._799 or 508451_._7_._peg_._877)

62. Gly-Leu ABC transporters, EC 3.A.1.5.-
   H2O [cytosol] + ATP [cytosol] + Gly-Leu [extracellular] -> ADP [cytosol] + Phosphate [cytosol] + H+ [cytosol] + Gly-Leu [cytosol]
   Genes: (508451_._7_._peg_._1346 or 508451_._7_._peg_._803) or (508451_._7_._peg_._1348 or 508451_._7_._peg_._801) or (508451_._7_._peg_._1345 or 508451_._7_._peg_._802) or (508451_._7_._peg_._1299 or 508451_._7_._peg_._1349 or 508451_._7_._peg_._1350 or 508451_._7_._peg_._1460 or 508451_._7_._peg_._799 or 508451_._7_._peg_._877)

63. O2 transport via diffusion
   O2 [extracellular] <-> O2 [cytosol]

64. Dipeptide transport via ABC system (gly-glu)
   H2O [cytosol] + ATP [cytosol] + gly-glu-L [extracellular] -> ADP [cytosol] + Phosphate [cytosol] + H+ [cytosol] + gly-glu-L [cytosol]
   Genes: (508451_._7_._peg_._1346 or 508451_._7_._peg_._803) or (508451_._7_._peg_._1348 or 508451_._7_._peg_._801) or (508451_._7_._peg_._1345 or 508451_._7_._peg_._802) or (508451_._7_._peg_._1299 or 508451_._7_._peg_._1349 or 508451_._7_._peg_._1350 or 508451_._7_._peg_._1460 or 508451_._7_._peg_._799 or 508451_._7_._peg_._877)

65. oligopeptide-transporting ATPase, EC 3.6.3.23, 3.A.1.5.-
   H2O [cytosol] + ATP [cytosol] + Ala-Gln [extracellular] -> ADP [cytosol] + Phosphate [cytosol] + H+ [cytosol] + Ala-Gln [cytosol]
   Genes: (508451_._7_._peg_._1346 or 508451_._7_._peg_._803) or (508451_._7_._peg_._1348 or 508451_._7_._peg_._801) or (508451_._7_._peg_._1345 or 508451_._7_._peg_._802) or (508451_._7_._peg_._1299 or 508451_._7_._peg_._1349 or 508451_._7_._peg_._1350 or 508451_._7_._peg_._1460 or 508451_._7_._peg_._799 or 508451_._7_._peg_._877)

66. Uracil permease, EC 2.A.40.-.-
   H+ [extracellular] + Uracil [extracellular] <-> H+ [cytosol] + Uracil [cytosol]
   Genes: 508451_._7_._peg_._2188

67. Dipeptide transport via ABC system (met-ala), EC 3.A.1.5.-
   H2O [cytosol] + ATP [cytosol] + met-L-ala-L [extracellular] -> ADP [cytosol] + Phosphate [cytosol] + H+ [cytosol] + met-L-ala-L [cytosol]
   Genes: (508451_._7_._peg_._1346 or 508451_._7_._peg_._803) or (508451_._7_._peg_._1348 or 508451_._7_._peg_._801) or (508451_._7_._peg_._1345 or 508451_._7_._peg_._802) or (508451_._7_._peg_._1299 or 508451_._7_._peg_._1349 or 508451_._7_._peg_._1350 or 508451_._7_._peg_._1460 or 508451_._7_._peg_._799 or 508451_._7_._peg_._877)

68. Dipeptide transport via ABC system (gly-asn), EC 3.A.1.5.-
   H2O [cytosol] + ATP [cytosol] + gly-asn-L [extracellular] -> ADP [cytosol] + Phosphate [cytosol] + H+ [cytosol] + gly-asn-L [cytosol]
   Genes: (508451_._7_._peg_._1346 or 508451_._7_._peg_._803) or (508451_._7_._peg_._1348 or 508451_._7_._peg_._801) or (508451_._7_._peg_._1345 or 508451_._7_._peg_._802) or (508451_._7_._peg_._1299 or 508451_._7_._peg_._1349 or 508451_._7_._peg_._1350 or 508451_._7_._peg_._1460 or 508451_._7_._peg_._799 or 508451_._7_._peg_._877)

69. Potassium uptake, EC 1.A.1.-.-
   K+ [extracellular] <-> K+ [cytosol]
   Genes: 508451_._7_._peg_._1612

70. oligopeptide-transporting ATPase, EC 3.6.3.23, 3.A.1.5.-
   H2O [cytosol] + ATP [cytosol] + Ala-His [extracellular] -> ADP [cytosol] + Phosphate [cytosol] + H+ [cytosol] + Ala-His [cytosol]
   Genes: (508451_._7_._peg_._1346 or 508451_._7_._peg_._803) or (508451_._7_._peg_._1348 or 508451_._7_._peg_._801) or (508451_._7_._peg_._1345 or 508451_._7_._peg_._802) or (508451_._7_._peg_._1299 or 508451_._7_._peg_._1349 or 508451_._7_._peg_._1350 or 508451_._7_._peg_._1460 or 508451_._7_._peg_._799 or 508451_._7_._peg_._877)

71. thiamine transport via ABC system, EC 7.6.2.p
   H2O [cytosol] + ATP [cytosol] + Thiamin [extracellular] -> ADP [cytosol] + Phosphate [cytosol] + H+ [cytosol] + Thiamin [cytosol]
   Genes: 508451_._7_._peg_._1034 and 508451_._7_._peg_._1035

72. CO2 transporter via diffusion
   CO2 [extracellular] <-> CO2 [cytosol]

73. Octadecanoate transport via proton symport
   H+ [extracellular] + ocdca [extracellular] -> H+ [cytosol] + ocdca [cytosol]

74. Transport of putrescine, extracellular
   H+ [extracellular] + Putrescine [extracellular] -> H+ [cytosol] + Putrescine [cytosol]

75. NADP transporter
   NADP [extracellular] -> NADP [cytosol]

76. L-lysine reversible transport via proton symport
   L-Lysine [extracellular] + H+ [extracellular] -> L-Lysine [cytosol] + H+ [cytosol]

77. sulfate transport in via proton symport, EC 2.A.53.-.-
   Sulfate [extracellular] + H+ [extracellular] -> Sulfate [cytosol] + H+ [cytosol]

78. NADH dehydrogenase (demethylmenaquinone-8 & 2.8 protons), EC 1.6.5.3
   NAD [cytosol] + 2.8 H+ [extracellular] + 2-Demethylmenaquinol 8 [cytosol] -> NADH [cytosol] + 3.8 H+ [cytosol] + 2-Demethylmenaquinone 8 [cytosol]

79. calcium transport in/out via proton antiporter, EC 2.A.19.-.-
   Ca2+ [extracellular] + H+ [cytosol] -> Ca2+ [cytosol] + H+ [extracellular]

80. spermidine transport via ABC system, EC 3.6.3.31
   H2O [cytosol] + ATP [cytosol] + Spermidine [extracellular] -> ADP [cytosol] + Phosphate [cytosol] + H+ [cytosol] + Spermidine [cytosol]

81. L-valine transport in via proton symport
   H+ [extracellular] + L-Valine [extracellular] -> H+ [cytosol] + L-Valine [cytosol]

82. Guanosine ion-coupled transport
   H+ [extracellular] + Guanosine [extracellular] -> H+ [cytosol] + Guanosine [cytosol]

83. Branched chain amino acid:H+ symporter (Isoleucine)
   H+ [extracellular] + L-Isoleucine [extracellular] -> H+ [cytosol] + L-Isoleucine [cytosol]

84. folate transport via proton simport
   H+ [extracellular] + Folate [extracellular] -> H+ [cytosol] + Folate [cytosol]

85. ARGt2
   L-Arginine [extracellular] + H+ [extracellular] -> L-Arginine [cytosol] + H+ [cytosol]

86. M-diaminopimelic acid ABC transport, EC 7.4.2.-
   H2O [cytosol] + ATP [cytosol] + meso-2,6-Diaminopimelate [extracellular] -> ADP [cytosol] + Phosphate [cytosol] + H+ [cytosol] + meso-2,6-Diaminopimelate [cytosol]

87. Menaquinone transport
   Menaquinone 7 [extracellular] -> Menaquinone 7 [cytosol]

88. L-tryptophan transport in via proton symport, EC 2.A.3.1.-
   L-Tryptophan [extracellular] + H+ [extracellular] -> L-Tryptophan [cytosol] + H+ [cytosol]

89. Heme transport via ABC system
   H2O [cytosol] + ATP [cytosol] + Heme [extracellular] -> ADP [cytosol] + Phosphate [cytosol] + Heme [cytosol] + H+ [cytosol]

90. ADNt2r
   H+ [extracellular] + Adenosine [extracellular] -> H+ [cytosol] + Adenosine [cytosol]

91. CoA transporter
   CoA [extracellular] -> CoA [cytosol]

92. Copper transport via ABC system
   H2O [cytosol] + ATP [cytosol] + Cu2+ [extracellular] -> ADP [cytosol] + Phosphate [cytosol] + Cu2+ [cytosol] + H+ [cytosol]
   Genes: 508451_._7_._peg_._1140

93. Copper-transporting ATPase, EC 3.6.3.-, 3.6.3.4, 3.A.3.-.-
   H2O [cytosol] + ATP [cytosol] + Cu2+ [cytosol] -> ADP [cytosol] + Phosphate [cytosol] + Cu2+ [extracellular] + H+ [cytosol]
   Genes: 508451_._7_._peg_._1140

94. Mg2+-importing ATPase, EC 3.6.3.2, 7.2.2.m
   H2O [cytosol] + ATP [cytosol] + Mg [extracellular] -> ADP [cytosol] + Phosphate [cytosol] + H+ [cytosol] + Mg [cytosol]

95. magnesium transport in/out via permease (no H+), EC 1.A.35.-.-
   Mg [cytosol] <-> Mg [extracellular]
   Genes: 508451_._7_._peg_._1106